AGORA2 Escherichia coli P0299917 7, a genome-scale metabolic model of Escherichia coli P0299917 7: subsystems with one or two reactions

1. 3-Hydroxypropionyl-CoA hydro-lyase
   3-hydroxypropanoyl-CoA(4-) ⇌ H2O + acryloyl-CoA(4-)  (cytosol)
   Genes: ECP02999177_RS13300 or ECP02999177_RS21440
Subsystem: Carbon fixation pathways in prokaryotes

1. 3-oxoadipyl-CoA thiolase, EC 2.3.1.174
   CoA + 3-Oxoadipyl-CoA → Acetyl-CoA + Succinyl-CoA  (cytosol)
Subsystem: Benzoate degradation

1. 4-Nitrophenyl phosphate phosphohydrolase, EC 3.1.3.1, 3.1.3.2, 3.1.3.41
   4-nitrophenyl phosphate(2-) + H2O → H+ + phosphate + 4-Hydroxynitrobenzene, p-Nitrophenol  (cytosol)
   Genes: ECP02999177_RS02135
2. Acylamide aminohydrolase, EC 3.5.1.4
   Benzamide + H2O → benzoate + Ammonium  (cytosol)
   Genes: ECP02999177_RS01075
Subsystem: Aminobenzoate degradation

1. Aminobutyraldehyde Dehydrogenase, EC 1.2.1.-, 1.2.1.19, 1.2.1.3
   4-Aminobutanal + H2O + NAD+ → 4-Aminobutanoate + 2 H+ + NADH  (cytosol)
   Genes: ECP02999177_RS10415
2. Aspartate 1-Decarboxylase, EC 4.1.1.11, 4.1.1.15
   L-aspartate + H+ → beta-alanine + CO2  (cytosol)
   Genes: 1116053.3.129.peg
Subsystem: Beta-alanine metabolism

1. Benzamide diffusion extracellular to periplasm
   Benzamide [extracellular space] ⇌ Benzamide [periplasm]
Subsystem: Transport, extracellular

1. isochorismatase, EC 3.3.2.1
   H2O + Isochorismate → 2,3-Dihydro-2,3-dihydroxybenzoate + Pyruvate  (cytosol)
   Genes: ECP02999177_RS03095
2. 2,3-dihydro-2,3-dihydroxybenzoate dehydrogenase, EC 1.3.1.28
   2,3-Dihydro-2,3-dihydroxybenzoate + NAD+ ⇌ 2,3-Dihydroxybenzoate + H+ + NADH  (cytosol)
   Genes: ECP02999177_RS03100
Subsystem: Biosynthesis of siderophore group nonribosomal peptides

1. Glucose-1-Phosphate Thymidylyltransferase, EC 2.7.7.24
   dTTP + D-Glucose 1-phosphate + H+ → dTDP-glucose(2-) + Diphosphate  (cytosol)
   Genes: ECP02999177_RS21105 or ECP02999177_RS01990
2. DTDPglucose 4, 6-Dehydratase, EC 4.2.1.46
   dTDP-glucose(2-) → dTDP-4-dehydro-6-deoxy-alpha-D-glucose(2-) + H2O  (cytosol)
   Genes: ECP02999177_RS21100
Subsystem: Nucleotide sugar metabolism

1. B-galactosidase (Lactulose)
   H2O + Lactulose → D-Fructose + D-Galactose  (cytosol)
   Genes: 1116053.3.329_12.peg
Subsystem: Heparan sulfate degradation

1. glutamyl-tRNA reductase, EC 1.2.1.70
   L-Glutamyl-tRNA(Glu) + H+ + NADPH → L-Glutamate 1-semialdehyde + NADP+ + tRNA (Glu)  (cytosol)
   Genes: ECP02999177_RS07085
2. Glutamyl-tRNA synthetase, EC 6.1.1.17
   ATP + L-glutamate + tRNA (Glu) → AMP + L-Glutamyl-tRNA(Glu) + Diphosphate  (cytosol)
   Genes: ECP02999177_RS13535
Subsystem: tRNA Charging

1. Carboxylic Acid Dissociation, EC 4.2.1.1
   CO2 + H2O ⇌ H+ + Bicarbonate  (cytosol)
   Genes: ECP02999177_RS00620 or ECP02999177_RS01625
Subsystem: Miscellaneous

1. Isopentenyl-Diphosphate D-Isomerase, EC 5.3.3.2
   Isopentenyl diphosphate ⇌ Dimethylallyl diphosphate  (cytosol)
   Genes: ECP02999177_RS16110
Subsystem: Squalene and cholesterol synthesis

1. Inorganic Diphosphatase, EC 3.6.1.1
   H2O + Diphosphate → H+ + 2 phosphate  (cytosol)
   Genes: ECP02999177_RS23505
Subsystem: Oxidative phosphorylation

1. Selenophosphate Synthase, EC 2.7.9.3
   ATP + H2O + Selenide → AMP + phosphate + Selenophosphate  (cytosol)
   Genes: ECP02999177_RS10210
Subsystem: Selenoamino acid metabolism

1. Acetyl-CoA:acetoacetyl-CoA transferase, alpha subunit (EC 2.8.3.8), EC 2.8.3.-
   Naphthyl-2-methyl-succinic acid + Succinyl-CoA ⇌ Naphthyl-2-methyl-succinyl-CoA + Succinate  (cytosol)
   Genes: ECP02999177_RS09840 and ECP02999177_RS09840
Subsystem: Naphthalene degradation